One subsystem of test_model (matthiaskoenig/cy2fluxviz), a genome-scale metabolic model of Escherichia coli str. K-12 substr. MG1655: 105 reactions and 74 genes.

- silver [cytoplasm] + H+ [extracellular] → H+ [cytoplasm] + silver [extracellular]. silver transport out via proton antiport, encoded by cusB [b0574] and cusC [b0572] and cusA [b0575] and cusF [b0573].
- FADH2 + 2 Aerobactin → 2 H+ + FAD + 2 aerobactin minus Fe3 + 2 Fe2+ in the cytoplasm. aerobactin reductase, no gene assigned.
- H+ [periplasm] + aerobactin minus Fe3 [cytoplasm] → H+ [cytoplasm] + aerobactin minus Fe3 [periplasm]. aerobactin secretion (to periplasm), no gene assigned.
- H+ [periplasm] + Fe2+ [cytoplasm] → H+ [cytoplasm] + Fe2+ [periplasm]. iron (Fe+2) transport out via proton antiport (periplasm), encoded by fieF [b3915].
- ATP [cytoplasm] + H2O [cytoplasm] + Fe2+ [periplasm] → ADP [cytoplasm] + H+ [cytoplasm] + Phosphate [cytoplasm] + Fe2+ [cytoplasm]. iron (II) transport via ABC system (periplasm), encoded by feoB [b3409].
- H+ [periplasm] + Fe2+ [periplasm] → H+ [cytoplasm] + Fe2+ [cytoplasm]. iron (II) transport in via proton symport (periplasm), encoded by mntH [b2392].
- Fe2+ [periplasm] → Fe2+ [cytoplasm]. iron (+2) transport in via permease (no H+), encoded by zupT [b3040].
- 4 H+ + O2 + 4 Fe2+ → 2 H2O + 4 Fe3+ in the periplasm. ferroxidase (EC 1.16.3.1), encoded by cueO [b0123].
- ATP [cytoplasm] + H2O [cytoplasm] + Fe3+ [periplasm] → ADP [cytoplasm] + H+ [cytoplasm] + Phosphate [cytoplasm] + Fe3+ [cytoplasm]. iron (III) transport via ABC system (periplasm to cytoplasm) (EC 3.6.3.30), no gene assigned.
- 2 Aerobactin + Reduced FMN → 2 H+ + 2 aerobactin minus Fe3 + 2 Fe2+ + FMN in the cytoplasm. aerobactin reductase, no gene assigned.
- 2 Aerobactin + Reduced riboflavin → 2 H+ + 2 aerobactin minus Fe3 + 2 Fe2+ + Riboflavin in the cytoplasm. aerobactin reductase, no gene assigned.
- aerobactin minus Fe3 + Fe3+ → Aerobactin in the extracellular. aerobactin Fe-loading reaction (spontaneous), spontaneous (no gene).
- arsenate + 2 Reduced glutathione → H2O + arsenite + Oxidized glutathione in the cytoplasm. arsenate reductase (EC 1.20.4.1), encoded by (arsC [b3503]) and (grxB [b1064]).
- H+ [periplasm] + Calcium [cytoplasm] → H+ [cytoplasm] + Calcium [periplasm]. calcium (Ca+2) transport out via proton antiport (periplasm), encoded by chaA [b1216].
- Sodium [periplasm] + Calcium [cytoplasm] ⇌ Sodium [cytoplasm] + Calcium [periplasm]. calcium / sodium antiporter (1:1), encoded by yrbG [b3196].
- H+ [cytoplasm] + 2 Chloride [periplasm] → H+ [periplasm] + 2 Chloride [cytoplasm]. chloride transport out via proton antiport (2:1) (periplasm), encoded by (clcB [b1592]) or (clcA [b0155]).
- FADH2 + 2 coprogen → 2 H+ + FAD + 2 Fe2+ + 2 coprogen unloaded (no Fe(III)) in the cytoplasm. coprogen(Fe(III)) reductase, no gene assigned.
- H+ [periplasm] + coprogen unloaded (no Fe(III)) [cytoplasm] → H+ [cytoplasm] + coprogen unloaded (no Fe(III)) [periplasm]. coprogen unloaded secretion, no gene assigned.
- H+ [periplasm] + coprogen unloaded (no Fe(III)) [periplasm] → H+ [cytoplasm] + coprogen unloaded (no Fe(III)) [extracellular]. coprogen unloaded secretion (extracellular), no gene assigned.
- Fe3+ + coprogen unloaded (no Fe(III)) → coprogen in the extracellular. coprogen Fe-loading reaction (spontaneaous), spontaneous (no gene).
- Reduced FMN + 2 coprogen → 2 H+ + 2 Fe2+ + FMN + 2 coprogen unloaded (no Fe(III)) in the cytoplasm. coprogen(Fe(III)) reductase, no gene assigned.
- Reduced riboflavin + 2 coprogen → 2 H+ + 2 Fe2+ + Riboflavin + 2 coprogen unloaded (no Fe(III)) in the cytoplasm. coprogen(Fe(III)) reductase, no gene assigned.
- ATP [cytoplasm] + H2O [cytoplasm] + Cu+ [cytoplasm] → ADP [cytoplasm] + H+ [cytoplasm] + Phosphate [cytoplasm] + Cu+ [periplasm]. Copper (Cu +1) ABC transporter (periplasm) (EC 3.6.3.54), encoded by copA [b0484].
- 4 H+ + O2 + 4 Cu+ → 2 H2O + 4 Cu2+ in the periplasm. Cuprous Oxidase (Cu+1) (EC 1.16.3), encoded by cueO [b0123].
- Cu2+ [periplasm] → Cu2+ [cytoplasm]. copper transport in via permease (no H+), encoded by zupT [b3040].
- ATP [cytoplasm] + H2O [cytoplasm] + Cu2+ [cytoplasm] → ADP [cytoplasm] + H+ [cytoplasm] + Phosphate [cytoplasm] + Cu2+ [periplasm]. Copper (Cu+2) ABC transporter (periplasm) (EC 3.6.3, 3.6.3.4), encoded by zntA [b3469].
- Hydrogen cyanide + Thiosulfate → H+ + Sulfite + Thiocyanate in the periplasm. Cyanide sulfurtransferase (periplasmic) (EC 2.8.1.1), encoded by pspE [b1308].
- O2 + Reduced FMN + Isethionic acid → H2O + H+ + FMN + Sulfite + Glycolaldehyde in the cytoplasm. FMNH2-dependent monooxygenase (EC 1.14.14.5), encoded by ssuD [b0935].
- O2 + Reduced FMN + methanesulfonate → H2O + H+ + FMN + Sulfite + Formaldehyde in the cytoplasm. FMNH2-dependent monooxygenase (methanesulfonate) (EC 1.14.14.34, 1.14.14.5, 1.14.14.), encoded by ssuD [b0935].
- O2 + Reduced FMN + ethanesulfonate → H2O + H+ + Acetaldehyde + FMN + Sulfite in the cytoplasm. FMNH2-dependent monooxygenase (ethanesulfonate), encoded by ssuD [b0935].
- O2 + Reduced FMN + butanesulfonate → H2O + H+ + Butanal + FMN + Sulfite in the cytoplasm. FMNH2-dependent monooxygenase (butanesulfonate) (EC 1.14.14.5), encoded by ssuD [b0935].
- O2 + Reduced FMN + sulfoacetate → H2O + H+ + FMN + Sulfite + Glyoxylate in the cytoplasm. FMNH2-dependent monooxygenase (sulfoacetate), encoded by ssuD [b0935].
- ATP [cytoplasm] + H2O [cytoplasm] + Fe(III)dicitrate [periplasm] → ADP [cytoplasm] + H+ [cytoplasm] + Phosphate [cytoplasm] + 2 Citrate [cytoplasm] + Fe3+ [cytoplasm]. iron transport from ferric-dicitrate via ABC system (periplasm), encoded by (fecC [b4289]) and (fecD [b4288]) and (fecB [b4290]) and (fecE [b4287]).
- ATP [cytoplasm] + H2O [cytoplasm] + ferric 2,3-dihydroxybenzoylserine [periplasm] → ADP [cytoplasm] + H+ [cytoplasm] + Phosphate [cytoplasm] + ferric 2,3-dihydroxybenzoylserine [cytoplasm]. ferric 2,3-dihydroxybenzoylserine transport via ABC system (periplasm), encoded by (fepD [b0590]) and (fepG [b0589]) and (fepC [b0588]) and (fepB [b0592]).
- ferric 2,3-dihydroxybenzoylserine → 2,3-dihydroxybenzoylserine + Fe3+ in the cytoplasm. release of Fe(III) from ferric 2,3-dihydroxybenzoylserine, no gene assigned.
- ATP [cytoplasm] + H2O [cytoplasm] + Fe(III)hydroxamate [periplasm] → ADP [cytoplasm] + H+ [cytoplasm] + Phosphate [cytoplasm] + Fe(III)hydroxamate [cytoplasm]. ferric-dicitrate transport via ABC system (periplasm), encoded by (fhuB [b0153]) and (fhuD [b0152]) and (fhuC [b0151]).
- FADH2 + 2 Fe(III)hydroxamate → 2 H+ + FAD + 2 Fe2+ + 2 Fe(III)hydoxamate, unloaded in the cytoplasm. Fe(III)hydroxamate reductase, no gene assigned.
- H+ [periplasm] + Fe(III)hydoxamate, unloaded [cytoplasm] → H+ [cytoplasm] + Fe(III)hydoxamate, unloaded [periplasm]. Fe(III)hydroxamate unloaded secretion, no gene assigned.
- H+ [periplasm] + Fe(III)hydoxamate, unloaded [periplasm] → H+ [cytoplasm] + Fe(III)hydoxamate, unloaded [extracellular]. Fe(III)hydroxamate unloaded secretion (extracellular), no gene assigned.
- Fe3+ + Fe(III)hydoxamate, unloaded → Fe(III)hydroxamate in the extracellular. Fe(III) hydroxamate Fe-loading reaction (spontaneaous), spontaneous (no gene).
- Reduced FMN + 2 Fe(III)hydroxamate → 2 H+ + 2 Fe2+ + FMN + 2 Fe(III)hydoxamate, unloaded in the cytoplasm. Fe(III)hydroxamate reductase, no gene assigned.
- Reduced riboflavin + 2 Fe(III)hydroxamate → 2 H+ + 2 Fe2+ + Riboflavin + 2 Fe(III)hydoxamate, unloaded in the cytoplasm. Fe(III)hydroxamate reductase, no gene assigned.
- ATP [cytoplasm] + H2O [cytoplasm] + Ferrichrome [periplasm] → ADP [cytoplasm] + H+ [cytoplasm] + Phosphate [cytoplasm] + Ferrichrome [cytoplasm]. ferrichrome transport via ABC system (periplasm) (EC 3.6.3.34), encoded by (fhuD [b0152]) and (fhuB [b0153]) and (fhuC [b0151]).
- FADH2 + 2 Ferrichrome → 2 H+ + FAD + 2 Fe2+ + 2 Ferrichrome minus Fe(III) in the cytoplasm. Ferrichrome reductase, no gene assigned.
- H+ [periplasm] + Ferrichrome minus Fe(III) [cytoplasm] → H+ [cytoplasm] + Ferrichrome minus Fe(III) [periplasm]. ferrichrome (minus Fe) secretion (to periplasm), no gene assigned.
- H+ [periplasm] + Ferrichrome minus Fe(III) [periplasm] → H+ [cytoplasm] + Ferrichrome minus Fe(III) [extracellular]. ferrichrome (minus Fe) secretion (to extracellular), no gene assigned.
- Fe3+ + Ferrichrome minus Fe(III) → Ferrichrome in the extracellular. ferrichrome Fe(III)-loading reaction (spontaneous), spontaneous (no gene).
- Reduced FMN + 2 Ferrichrome → 2 H+ + 2 Fe2+ + FMN + 2 Ferrichrome minus Fe(III) in the cytoplasm. Ferrichrome reductase, no gene assigned.
- Reduced riboflavin + 2 Ferrichrome → 2 H+ + 2 Fe2+ + Riboflavin + 2 Ferrichrome minus Fe(III) in the cytoplasm. Ferrichrome reductase, no gene assigned.
- ATP [cytoplasm] + H2O [cytoplasm] + Fe-enterobactin [periplasm] → ADP [cytoplasm] + H+ [cytoplasm] + Phosphate [cytoplasm] + Fe-enterobactin [cytoplasm]. Fe-enterobactin transport via ABC system (periplasm) (EC 3.6.3.34), encoded by (fepD [b0590]) and (fepG [b0589]) and (fepC [b0588]) and (fepB [b0592]).
- 3 H2O + Fe-enterobactin → 3 H+ + 3 2,3-dihydroxybenzoylserine + Fe3+ in the cytoplasm. Enterochelin Esterase (Fe containing), encoded by fes [b0585].
- FADH2 + 2 Fe-enterobactin → 2 H+ + FAD + 2 Fe2+ + 2 Enterochelin in the cytoplasm. Fe-enterobactin reduction (Fe(III)-unloading), no gene assigned.
- 3 H2O + Enterochelin → 3 H+ + 3 2,3-dihydroxybenzoylserine in the cytoplasm. Enterochelin Esterase (EC 3.1.1), encoded by fes [b0585].
- Reduced FMN + 2 Fe-enterobactin → 2 H+ + 2 Fe2+ + FMN + 2 Enterochelin in the cytoplasm. Fe-enterobactin reduction (Fe(III)-unloading), no gene assigned.
- Reduced riboflavin + 2 Fe-enterobactin → 2 H+ + 2 Fe2+ + Riboflavin + 2 Enterochelin in the cytoplasm. Fe-enterobactin reduction (Fe(III)-unloading), no gene assigned.
- H+ [periplasm] + Enterochelin [periplasm] → H+ [cytoplasm] + Enterochelin [extracellular]. enterochelin transport (secretion periplasm), no gene assigned.
- Fe3+ + Enterochelin → Fe-enterobactin in the extracellular. enterobactin Fe(III) binding (spontaneous), spontaneous (no gene).
- ATP [cytoplasm] + H2O [cytoplasm] + ferroxamine [periplasm] → ADP [cytoplasm] + H+ [cytoplasm] + Phosphate [cytoplasm] + ferroxamine [cytoplasm]. ferroxamine transport via ABC system (periplasm), encoded by (fhuB [b0153]) and (fhuD [b0152]) and (fhuC [b0151]).
- FADH2 + 2 ferroxamine → 2 H+ + FAD + 2 Fe2+ + 2 ferroxamine minus Fe(3) in the cytoplasm. ferroxamine reductase, no gene assigned.
- H+ [periplasm] + ferroxamine minus Fe(3) [cytoplasm] → H+ [cytoplasm] + ferroxamine minus Fe(3) [periplasm]. ferroxamine (minus Fe3) secretion (to periplasm), no gene assigned.
- H+ [periplasm] + ferroxamine minus Fe(3) [periplasm] → H+ [cytoplasm] + ferroxamine minus Fe(3) [extracellular]. ferroxamine (minus Fe3) secretion (to extracellular), no gene assigned.
- Fe3+ + ferroxamine minus Fe(3) → ferroxamine in the extracellular. ferroxamine Fe3-loading reaction (spontaneous), spontaneous (no gene).
- Reduced FMN + 2 ferroxamine → 2 H+ + 2 Fe2+ + FMN + 2 ferroxamine minus Fe(3) in the cytoplasm. ferroxamine reductase, no gene assigned.
- Reduced riboflavin + 2 ferroxamine → 2 H+ + 2 Fe2+ + Riboflavin + 2 ferroxamine minus Fe(3) in the cytoplasm. ferroxamine reductase, no gene assigned.
- 2 O2 + Hydrogen sulfide → 2 H+ + Sulfate in the cytoplasm. Hydrogen sulfide oxidation, no gene assigned.
- ATP [cytoplasm] + H2O [cytoplasm] + Hg2+ [cytoplasm] → ADP [cytoplasm] + H+ [cytoplasm] + Phosphate [cytoplasm] + Hg2+ [periplasm]. Mercury (Hg+2) ABC transporter (periplasm), encoded by zntA [b3469].
- H+ [periplasm] + Hg2+ [cytoplasm] → H+ [cytoplasm] + Hg2+ [periplasm]. mercury (Hg+2) transport out via proton antiport (periplasm), encoded by fieF [b3915].
- 2 H+ [cytoplasm] + magnesium [periplasm] ⇌ 2 H+ [periplasm] + magnesium [cytoplasm]. magnesium (Mg+2) transport in/out via proton antiport (periplasm), no gene assigned.
- magnesium [periplasm] → magnesium [cytoplasm]. magnesium (+2) transport in via diffusion, encoded by corA [b3816].
- ATP [cytoplasm] + H2O [cytoplasm] + magnesium [periplasm] → ADP [cytoplasm] + H+ [cytoplasm] + Phosphate [cytoplasm] + magnesium [cytoplasm]. Magnesium (Mg+2) ABC transporter (ubtake, periplasm) (EC 3.6.3.2), encoded by mgtA [b4242].
- ATP [cytoplasm] + H2O [cytoplasm] + Molybdate [periplasm] → ADP [cytoplasm] + H+ [cytoplasm] + Phosphate [cytoplasm] + Molybdate [cytoplasm]. molybdate transport via ABC system (periplasm) (EC 3.6.3.29), encoded by (cysA [b2422]) and (cysP [b2425]) and (cysW [b2423]) and (cysU [b2424]) or (cysA [b2422]) and (cysW [b2423]) and (sbp [b3917]) and (cysU [b2424]) or (modB [b0764]) and (modA [b0763]) and (modC [b0765]).
- Nitrous oxide [periplasm] ⇌ Nitrous oxide [cytoplasm]. nitrious oxide transport (diffusion), spontaneous (no gene).
- 3 H+ [periplasm] + 2 Sodium [cytoplasm] → 3 H+ [cytoplasm] + 2 Sodium [periplasm]. sodium proton antiporter (H:NA is 1.5) (periplasm), encoded by nhaB [b1186].
- 2 H+ [periplasm] + Sodium [cytoplasm] → 2 H+ [cytoplasm] + Sodium [periplasm]. sodium proton antiporter (H:NA is 2) (periplasm), encoded by nhaA [b0019].
- H+ [periplasm] + Sodium [cytoplasm] → H+ [cytoplasm] + Sodium [periplasm]. sodium transport out via proton antiport (cytoplasm to periplasm), encoded by (mdfA [b0842]) or (chaA [b1216]).
- Ammonium [periplasm] ⇌ Ammonium [cytoplasm]. ammonia reversible transport (periplasm), encoded by (spontaneous) or (amtB [b0451]).
- Nitric oxide [periplasm] ⇌ Nitric oxide [cytoplasm]. NO transport (diffusion), spontaneous (no gene).
- O2 [periplasm] ⇌ O2 [cytoplasm]. o2 transport via diffusion (periplasm), spontaneous (no gene).
- H+ [periplasm] + Phosphate [periplasm] ⇌ H+ [cytoplasm] + Phosphate [cytoplasm]. phosphate reversible transport via symport (periplasm), encoded by (pitB [b2987]) or (pitA [b3493]).
- ATP [cytoplasm] + H2O [cytoplasm] + Phosphate [periplasm] → ADP [cytoplasm] + H+ [cytoplasm] + 2 Phosphate [cytoplasm]. phosphate transport via ABC system (uptake, periplasm) (EC 3.6.3.27), encoded by (pstB [b3725]) and (pstC [b3727]) and (pstA [b3726]) and (pstS [b3728]).
- sulfur dioxide [periplasm] ⇌ sulfur dioxide [cytoplasm]. SO2 transport via diffusion (periplasm), spontaneous (no gene).
- ATP [cytoplasm] + H2O [cytoplasm] + Sulfate [periplasm] → ADP [cytoplasm] + H+ [cytoplasm] + Phosphate [cytoplasm] + Sulfate [cytoplasm]. sulfate transport via ABC system (periplasm) (EC 3.6.3.25), encoded by (cysA [b2422]) and (cysW [b2423]) and (sbp [b3917]) and (cysU [b2424]) or (cysP [b2425]) and (cysA [b2422]) and (cysW [b2423]) and (cysU [b2424]) or (modB [b0764]) and (modA [b0763]) and (modC [b0765]).
- ATP [cytoplasm] + H2O [cytoplasm] + Thiosulfate [periplasm] → ADP [cytoplasm] + H+ [cytoplasm] + Phosphate [cytoplasm] + Thiosulfate [cytoplasm]. thiosulfate transport via ABC system (periplasm) (EC 3.6.3.25), encoded by (cysP [b2425]) and (cysA [b2422]) and (cysW [b2423]) and (cysU [b2424]) or (cysA [b2422]) and (cysW [b2423]) and (sbp [b3917]) and (cysU [b2424]).
- ATP [cytoplasm] + H2O [cytoplasm] + tungstate [periplasm] → ADP [cytoplasm] + H+ [cytoplasm] + Phosphate [cytoplasm] + tungstate [cytoplasm]. tungstate transport via ABC system (periplasm) (EC 3.6.3.55), encoded by (modB [b0764]) and (modA [b0763]) and (modC [b0765]).
- ATP [cytoplasm] + H2O [cytoplasm] + Cadmium [cytoplasm] → ADP [cytoplasm] + H+ [cytoplasm] + Phosphate [cytoplasm] + Cadmium [periplasm]. Cadmium (Cd+2) ABC transporter (periplasm) (EC 3.6.3.3, 3.6.3.46), encoded by zntA [b3469].
- Cadmium [periplasm] → Cadmium [cytoplasm]. cadmium (+2) transport in via permease (no H+), encoded by zupT [b3040].
- H+ [periplasm] + Cadmium [cytoplasm] → H+ [cytoplasm] + Cadmium [periplasm]. cadmium (Cd+2) transport out via proton antiport (periplasm), encoded by (zitB [b0752]) or (fieF [b3915]).
- ATP [cytoplasm] + H2O [cytoplasm] + Co2+ [cytoplasm] → ADP [cytoplasm] + H+ [cytoplasm] + Phosphate [cytoplasm] + Co2+ [periplasm]. Cobalt (Co+2) ABC transporter (periplasm), encoded by zntA [b3469].
- Co2+ [periplasm] → Co2+ [cytoplasm]. cobalt transport in via permease (no H+), encoded by (zupT [b3040]) or (corA [b3816]).
- H+ [periplasm] + Co2+ [cytoplasm] → H+ [cytoplasm] + Co2+ [periplasm]. cobalt (Co+2) transport out via proton antiport (periplasm), encoded by (fieF [b3915]) or (zitB [b0752]).
- ATP [cytoplasm] + H2O [cytoplasm] + potassium [periplasm] → ADP [cytoplasm] + H+ [cytoplasm] + Phosphate [cytoplasm] + potassium [cytoplasm]. Potassium ABC transporter (periplasm) (EC 3.6.3.10, 3.6.3.12), encoded by (kdpA [b0698]) and (kdpC [b0696]) and (kdpB [b0697]).
- H+ [periplasm] + potassium [cytoplasm] → H+ [cytoplasm] + potassium [periplasm]. potassium transport out via proton antiport (periplasm), encoded by (kefC [b0047]) or (chaA [b1216]) or (kefB [b3350]) or (mdfA [b0842]).
- H+ [periplasm] + potassium [periplasm] → H+ [cytoplasm] + potassium [cytoplasm]. potassium transport in via proton symport (periplasm), encoded by (sapD [b1291]) and (trkA [b3290]) and (trkH [b3849]) or (kch [b1250]) or (kup [b3747]) or (sapD [b1291]) and (trkA [b3290]) and (trkG [b1363]).
- H+ [periplasm] + Mn2+ [cytoplasm] → H+ [cytoplasm] + Mn2+ [periplasm]. manganese (Mn+2) transport out via proton antiport (periplasm), encoded by (fieF [b3915]) or (zitB [b0752]).
- Mn2+ [periplasm] → Mn2+ [cytoplasm]. manganese transport in via permease (no H+), encoded by zupT [b3040].
- ATP [cytoplasm] + H2O [cytoplasm] + nickel [cytoplasm] → ADP [cytoplasm] + H+ [cytoplasm] + Phosphate [cytoplasm] + nickel [periplasm]. Nickle (Ni+2) ABC transporter (periplasm) (EC 3.6.3.24), encoded by zntA [b3469].
- nickel [periplasm] → nickel [cytoplasm]. nickel (+2) transport in via permease (no H+), encoded by corA [b3816].
- H+ [periplasm] + nickel [cytoplasm] → H+ [cytoplasm] + nickel [periplasm]. nickle (Ni+2) transport out via proton antiport (periplasm), encoded by (fieF [b3915]) or (zitB [b0752]).
- ATP [cytoplasm] + H2O [cytoplasm] + nickel [periplasm] → ADP [cytoplasm] + H+ [cytoplasm] + Phosphate [cytoplasm] + nickel [cytoplasm]. nickel transport via ABC system (uptake, periplasm) (EC 3.6.3.24), encoded by (mgtA [b4242]) or (nikD [b3479]) and (nikA [b3476]) and (nikC [b3478]) and (nikB [b3477]) and (nikE [b3480]).
- H+ [periplasm] + Nitrite [periplasm] ⇌ H+ [cytoplasm] + Nitrite [cytoplasm]. nitrite transport in via proton symport, reversible (periplasm), encoded by (narK [b1223]) or (nirC [b3367]).
- Nitrite [cytoplasm] + Nitrate [periplasm] → Nitrite [periplasm] + Nitrate [cytoplasm]. nitrate transport in via nitrite antiport (periplasm), encoded by (narK [b1223]) or (narU [b1469]).
- ATP [cytoplasm] + H2O [cytoplasm] + Zinc [cytoplasm] → ADP [cytoplasm] + H+ [cytoplasm] + Phosphate [cytoplasm] + Zinc [periplasm]. Zinc (Zn+2) ABC transporter (periplasm) (EC 3.6.3.5), encoded by zntA [b3469].
- Zinc [periplasm] → Zinc [cytoplasm]. zinc transport in via permease (no H+), encoded by zupT [b3040].
- H+ [periplasm] + Zinc [cytoplasm] → H+ [cytoplasm] + Zinc [periplasm]. zinc (Zn+2) transport out via proton antiport (periplasm), encoded by (zitB [b0752]) or (fieF [b3915]).
- ATP [cytoplasm] + H2O [cytoplasm] + Zinc [periplasm] → ADP [cytoplasm] + H+ [cytoplasm] + Phosphate [cytoplasm] + Zinc [cytoplasm]. zinc (Zn+2) transport via ABC system (periplasm) (EC 3.6.3.5), encoded by (znuA [b1857]) and (znuC [b1858]) and (znuB [b1859]).

Subsystem: Inorganic Ion Transport and Metabolism